SRR9274903.asm1 (Gibbons-Lab/2021_microbiome_course_data), a genome-scale metabolic model of an organism or community that the file does not name: subsystems with one or two reactions
The model file names no subsystems; reactions are grouped by the subsystem or pathway that their identifiers have in BiGG, VMH, KEGG or MetaCyc, so a group may be only a fragment of its pathway.

1. 2-dehydropantoate formaldehyde-lyase (3-methyl-2-oxobutanoate-forming), EC 2.1.2.11, 4.1.2.12
   2-Dehydropantoate <-> 3-Methyl-2-oxobutanoate + Formaldehyde  (cytosol)
   Genes: k141_766_66
2. Pantoate---beta-alanine ligase, EC 6.3.2.1
   Beta-Alanine + ATP + (R)-Pantoate -> AMP + H+ + (R)-Pantothenate + Diphosphate  (cytosol)
   Genes: k141_939_233
Subsystem: Pantothenate and CoA biosynthesis

1. 3-oxoadipyl-CoA thiolase, EC 2.3.1.16, 2.3.1.174
   CoA + 3-Oxoadipyl-CoA -> Acetyl-CoA + Succinyl-CoA  (cytosol)
2. 4 carboxymuconolactone decarboxylase, EC 4.1.1.44
   4-Carboxymuconolactone + H+ -> 5-Oxo-4,5-dihydrofuran-2-acetate + CO2  (cytosol)
   Genes: k141_1102_111
Subsystem: Benzoate degradation

1. 4 hydroxy benzyl alcohol dehydrogenase
   4-Hydroxy-benzyl alcohol + NAD+ <-> 4-Hydroxybenzaldehyde + H+ + NADH  (cytosol)
Subsystem: Cofactor and Prosthetic Group Biosynthesis, Thiamine Metabolism

1. Acetoacetyl CoA reductase, EC 1.1.1.36
   Acetoacetyl-CoA + H+ + NADPH <-> (R)-3-Hydroxybutyryl-CoA + NADP+  (cytosol)
   Genes: k141_1102_48
Subsystem: PHB byosynthesis

1. Alpha-N-arabinofuranosidase
   Alpha-L-Arabinan (3 subunits) + 2 H2O -> 3 L-Arabinose  (extracellular space)
   Genes: k141_331_172
Subsystem: Pentose and glucuronate interconversions

1. Phosphoacetylglucosamine mutase, EC 5.4.2.3
   N-Acetyl-D-glucosamine 6-phosphate <-> N-Acetyl-D-glucosamine 1-phosphate  (cytosol)
Subsystem: Aminosugars metabolism

1. Acetolactate synthase (step 2)
   2-(alpha-Hydroxyethyl)thiamine diphosphate + Pyruvate -> (S)-2-Acetolactate + Thiamine diphosphate  (cytosol)
   Genes: k141_389_31
Subsystem: Amino acid metabolism: Valine, Leucine and Isoleucine biosynthesis

1. Acetoin dehydrogenase
   R Acetoin + CoA + NAD+ -> Acetaldehyde + Acetyl-CoA + H+ + NADH  (cytosol)
   Genes: k141_944_31
Subsystem: Alternate Carbon, Butanediol Metabolism

1. MNXR85327, EC 3.5.1.90
   Adenosyl cobinamide + H2O <-> Adenosyl-cobyric acid + 1-Aminopropan-2-ol  (cytosol)
Subsystem: Vitamins & Cofactor Biosynthesis

1. 2 aminoethylphosphonate pyruvate transaminase, EC 2.6.1.37
   2-Aminoethylphosphonate + Pyruvate -> Phosphonoacetaldehyde + L-Alanine + H+  (cytosol)
   Genes: k141_953_71
2. Phosphonoacetaldehyde hydrolase, EC 3.11.1.1
   Phosphonoacetaldehyde + H2O -> Acetaldehyde + Phosphate  (cytosol)
   Genes: k141_953_71 or k141_953_72
Subsystem: aminophosphonate metabolism

1. 2 aminoethylphosphonate pyruvate transaminase
   2-Aminoethylphosphonate + Pyruvate <-> L-Alanine + Phosphonoacetaldehyde + H+  (cytosol)
   Genes: k141_953_71
2. Phosphonoacetaldehyde hydrolase
   H2O + Phosphonoacetaldehyde -> Acetaldehyde + Phosphate  (cytosol)
   Genes: k141_953_72
Subsystem: Phosphonate and phosphinate metabolism

1. 4 amino 5 hydroxymethyl 2 methylpyrimidine synthetase
   5-amino-1-(5-phospho-D-ribosyl)imidazole + H2O -> 4-Amino-5-hydroxymethyl-2-methylpyrimidine + Glycolaldehyde + 0.5 O2 + Phosphate  (cytosol)
   Genes: k141_462_52
2. Biotin synthase, EC 2.8.1.6
   Dethiobiotin + 2 Sulfur -> Biotin + Hydrogen sulfide  (cytosol)
   Genes: k141_525_37
Subsystem: Coenzymes and prosthetic groups

1. O-aceytlhomoserine thiol lyase
   O Acetyl L homoserine + Hydrogen sulfide -> Acetate + L-Homocysteine + H+  (cytosol)
   Genes: k141_379_13
Subsystem: Amino acid metabolism: Cysteine and Methionine metabolism

1. Phosphoribosylaminoimidazole carboxylase  ATP dependent
   5-amino-1-(5-phospho-D-ribosyl)imidazole + ATP + CO2 + H2O -> 5-amino-1-(5-phospho-D-ribosyl)imidazole-4-carboxylate + ADP + 2 H+ + Phosphate  (cytosol)
   Genes: k141_408_5
2. Phosphoribosylamine---glycine ligase, EC 6.3.4.13
   ATP + Glycine + 5-Phospho-beta-D-ribosylamine <-> ADP + N1-(5-Phospho-D-ribosyl)glycinamide + H+ + Phosphate  (cytosol)
   Genes: k141_256_133
Subsystem: Purine metabolism (De novo)

1. Phosphoribosylaminoimidazole carboxylase, EC 4.1.1.21
   5-amino-1-(5-phospho-D-ribosyl)imidazole + CO2 <-> 5-amino-1-(5-phospho-D-ribosyl)imidazole-4-carboxylate + H+  (cytosol)
   Genes: k141_408_5 or (k141_408_5 and k141_766_61)
Subsystem: IMP Biosynthesis

1. Alcohol dehydrogenase  glycerol  NADP, EC 1.1.1.2, 1.1.1.21, 1.1.1.372, 1.1.1.72
   D-Glyceraldehyde + H+ + NADPH <-> Glycerol + NADP+  (cytosol)
   Genes: k141_802_102 or k141_802_81
Subsystem: Glycerolipid metabolism

1. Alcohol dehydrogenase Propanal, EC 1.1.1.1, 1.1.1.2, 1.1.1.202, 1.1.1.21, 1.1.1.51
   H+ + NADH + Propanal <-> NAD+ + 1-Propanol  (cytosol)
   Genes: k141_802_81
Subsystem: 1 2 Propanediol Catabolism

1. S-adenosylmethione:2-demthylmenaquinone methyltransferase (menaquinone 8)
   2-Demethylmenaquinone 8 + S-Adenosyl-L-methionine + H+ -> S-Adenosyl-L-homocysteine + Menaquinol 8  (cytosol)
   Genes: k141_939_165
Subsystem: Ubiquinone Biosynthesis

1. Anthranilate synthase 2, EC 4.1.3.27
   Chorismate + Ammonium -> Anthranilate + H2O + H+ + Pyruvate  (cytosol)
   Genes: k141_356_26 or k141_356_27 or (k141_356_26 and k141_356_27)
2. Quinate dehydrogenase  NADP
   NADP+ + Quinate <-> 3-Dehydroquinate + H+ + NADPH  (cytosol)
   Genes: k141_939_164
Subsystem: Phenylalanine, tyrosine and tryptophan biosynthesis

1. Nalpha-(beta-alanyl)-L-histidine hydrolase IR
   L-Carnosine + H2O -> Beta-Alanine + L-Histidine  (cytosol)
   Genes: k141_379_75 or k141_939_35
2. B alanine pyruvate aminotransferase, EC 2.6.1.18
   Beta-Alanine + Pyruvate <-> L-Alanine + Malonate semialdehyde  (cytosol)
   Genes: k141_525_37
Subsystem: beta-Alanine metabolism

1. Arginine/ornithine antiporter
   L-Arginine [extracellular space] + Ornithine [cytosol] <-> L-Arginine [cytosol] + Ornithine [extracellular space]
   Genes: k141_623_50
Subsystem: ARG transport

1. Aspartate 4-decarboxylase, EC 4.1.1.12
   L-Aspartate + H+ -> L-Alanine + CO2  (cytosol)
   Genes: k141_331_94
2. Serine-pyruvate aminotransferase, EC 2.6.1.51
   Pyruvate + L-Serine -> L-Alanine + Hydroxypyruvate  (cytosol)
   Genes: k141_953_71
Subsystem: Alanine, aspartate and glutamate metabolism

1. Beta glucosidase  periplasmic
   Cellobiose + H2O -> 2 D-Glucose  (periplasm)
   Genes: k141_503_74
Subsystem: Cell Envelope Biosynthesis, Cellulose Metabolism

1. Beta ureidopropionase
   3-Ureidoisobutyrate + H2O + 2 H+ -> L-3-Amino-isobutanoate + CO2 + Ammonium  (cytosol)
Subsystem: Alternate Carbon and Nitrogen source, Nucleotide Metabolism

1. Cellobiose phosphorylase, EC 2.4.1.20
   Cellobiose + Phosphate <-> D-Glucose 1-phosphate + D-Glucose  (cytosol)
   Genes: k141_802_103
Subsystem: Cellulose Metabolism

1. Choline dehydrogenase  FAD dependent, EC 1.1.99.1
   Choline + FAD -> Betaine aldehyde + FADH2  (cytosol)
   Genes: k141_331_102
Subsystem: Other function

1. Cytochrome c reductase  pqq dependent
   2 Ferricytochrome c C42H52FeN8O6S2 [cytosol] + Reduced pyrroloquinoline-quinone [periplasm] -> 2 Ferrocytochrome c C42H53FeN8O6S2 [cytosol] + Pyrroloquinoline-quinone [periplasm]
2. PhenylethylalcoholPQQ oxidoreductase
   Phenylethyl alcohol + Pyrroloquinoline-quinone + H+ -> Phenylacetaldehyde + Reduced pyrroloquinoline-quinone  (periplasm)
   Genes: k141_503_64
Subsystem: Aromatic Compounds Degradation, Phenylacetyl CoA Catabolom

1. D Amino acid dehydrogenase  D met
   FAD + H2O + D-Methionine -> 2-keto-4-methylthiobutyrate + FADH2 + Ammonium  (cytosol)
Subsystem: Alternate Carbon and Nitrogen source, D Amino acids Metabolism

1. Dihydoorotic acid dehydrogenase, EC 1.3.1.14
   NADH + Orotate + H+ -> (S)-Dihydroorotate + NAD+  (cytosol)
   Genes: k141_766_29
Subsystem: Pyrimidine Biosynthesis

1. Enolase-phosphatase E1, EC 3.1.3.77
   2,3-diketo-5-methylthio-1-phosphopentane + H2O -> 1,2-Dihydroxy-5-(methylthio)pent-1-en-3-one + Phosphate  (cytosol)
Subsystem: Methionine Salvage

1. Menaquinone:FAD oxidoreductase
   FADH2 + Menaquinone 8 -> FAD + Menaquinol 8  (cytosol)
   Genes: k141_765_24 or (k141_765_23 and k141_765_24)
Subsystem: Energy Metabolism

1. Formate dehydrogenase, EC 1.2.1.2
   Formate + NAD+ -> CO2 + NADH  (cytosol)
   Genes: k141_1102_76
Subsystem: Methane metabolism

1. FMN dependent monooxygenase  taurine
   Flavin mononucleotide reduced C17H21N4O9P + O2 + Taurine -> Aminoacetaldehyde C2H5NO + FMN C17H19N4O9P + H2O + H+ + Sulfite  (cytosol)
Subsystem: Phosphate and sulfur

1. Farnesyltranstransferase, EC 2.5.1.29
   Farnesyl diphosphate + Isopentenyl diphosphate -> Geranylgeranyl diphosphate + Diphosphate  (cytosol)
   Genes: k141_389_16 or k141_503_191 or k141_963_27
Subsystem: Cholesterol metabolism

1. GDOCBIK
   Adenosyl cobinamide + GTP <-> Adenosyl cobinamide phosphate + GDP + H+  (cytosol)
   Genes: k141_462_150
Subsystem: Vitamin B12 and protoheme metabolism

1. Glucan hydrolysis by beta-1,4- and beta-1,3 glucosidase
   Beta-1,3/1,4-glucan (Barley, n=4, Glc beta1->3,4 Glc) + 3 H2O -> 4 D-Glucose  (cytosol)
   Genes: k141_503_110 or k141_953_81
2. Glucan hydrolysis by beta-1,4- and beta-1,3 glucosidase
   Beta-1,3/1,4-glucan (Barley, n=6, Glc beta1->3,4 Glc) + 5 H2O -> 6 D-Glucose  (cytosol)
   Genes: k141_503_110 or k141_953_81
Subsystem: Glucan Metabolism

1. 4-aminobutyrate/glutamate antiport
   4-Aminobutanoate [cytosol] + L-Glutamate [extracellular space] <-> 4-Aminobutanoate [extracellular space] + L-Glutamate [cytosol]
Subsystem: Putative Transporters

1. Gylcine dehydrogenase (deamidating)
   Glyoxylate + H+ + NADH + Ammonium -> Glycine + H2O + NAD+  (cytosol)
   Genes: k141_471_2
Subsystem: Photorespiration/Glyoxylate Degredation

1. Hydrolysis of glycylycine for uptake
   Glycylglycine + H2O -> 2 Glycine  (cytosol)
Subsystem: Alternate Carbon and Nitrogen source, Dipeptide Metabolism

1. Glyoxalase I; Ni-dependent, EC 4.4.1.5
   (R)-S-Lactoylglutathione <-> Reduced glutathione + Methylglyoxal  (cytosol)
   Genes: k141_540_56
Subsystem: Calvin cycle/Pentose phosphate pathway

1. Glutathione peridoxase, EC 1.11.1.9
   2 Reduced glutathione + Hydrogen peroxide -> Oxidized glutathione + 2 H2O  (cytosol)
   Genes: k141_963_62
Subsystem: Glutathione metabolism

1. Bidirectional [NiFe] Hydrogenase, EC 1.12.1.3, 1.12.1.5
   H+ + NADPH <-> Hydrogen + NADP+  (cytosol)
   Genes: k141_1102_76 and k141_1102_78
Subsystem: Hydrogen production

1. Hydroxylamine reductase, EC 1.7.1.10, 1.7.99.1
   2 H+ + Hydroxylamine + NADH <-> H2O + NAD+ + Ammonium  (cytosol)
   Genes: k141_540_29
2. NTRARz
   Nitrate + Reduced thioredoxin -> H2O + Nitrite + Oxidized thioredoxin  (cytosol)
   Genes: k141_963_62
Subsystem: Nitrite metabolism

1. Trans-hexaprenyltranstransferase, EC 2.5.1.-
   All trans Hexaprenyl diphosphate + Isopentenyl diphosphate -> All-trans-Heptaprenyl diphosphate + Diphosphate  (cytosol)
   Genes: k141_963_27
Subsystem: Teichoic acid biosynthesis

1. 3-Mercaptopyruvate:Cyanide Sulfurtransferase
   Mercaptopyruvate + Sulfite -> Pyruvate + Thiosulfate  (cytosol)
Subsystem: Sulfite metabolism

1. Isocitrate dehydrogenase (NAD), EC 1.1.1.286, 1.1.1.41
   Isocitrate + NAD+ <-> 2-Oxoglutarate + CO2 + NADH  (cytosol)
   Genes: k141_389_25
Subsystem: Citrate cycle (TCA cycle)

1. B-ketoacyl synthetase (palmitate, n-C16:0), EC 2.3.1.41, 2.3.1.85
   Acetyl-CoA + 20 H+ + 7 Malonyl CoA + 14 NADPH -> 7 CO2 + 8 CoA + 6 H2O + Hexadecanoate (n-C16:0) + 14 NADP+  (cytosol)
   Genes: (k141_243_15 and k141_565_26) or (k141_243_15 and k141_462_47 and k141_752_15) or (k141_243_15 and k141_462_47 and k141_565_26 and k141_752_15 and k141_939_155)
Subsystem: Fatty acid elongation

1. Potassium transport out via proton antiport
   H+ [extracellular space] + Potassium [cytosol] -> H+ [cytosol] + Potassium [extracellular space]
   Genes: k141_939_51
2. Cation Diffusion Facilitator (Cdf) Tcdb:2.A.4.2.3
   Zinc [extracellular space] -> Zinc [cytosol]
   Genes: k141_256_126 or k141_379_47 or k141_503_18 or k141_503_250
Subsystem: Channel-type facilitator

1. LDH D1
   D-Lactate + Menaquinone 6 -> Menaquinol 6 + Pyruvate  (cytosol)
   Genes: k141_503_117
2. NDH 1
   3 H+ [cytosol] + Menaquinone 6 [cytosol] + NADPH [cytosol] -> 2 H+ [extracellular space] + Menaquinol 6 [cytosol] + NADP+ [cytosol]
   Genes: k141_1102_77 and k141_939_49 and k141_939_51 and k141_939_55 and k141_939_57 and k141_939_58
Subsystem: Respiratory chain

1. Laminaribiase
   H2O + Laminaribiose -> 2 D-Glucose  (cytosol)
   Genes: k141_503_110 or k141_953_81
Subsystem: Laminarine Metabolism

1. MCBTS3
   ATP + (R)-3-Hydroxybutanoate + 2 L-Lysine + 2 NADP+ + 3.5 O2 + Octanoyl-CoA (n-C8:0CoA) + Salicylate + L-Serine -> ADP + Carboxymycobactin T (R=8 carbon, final carbon is carboxyl group) + CO2 + CoA + 5 H2O + 2 H+ + 2 NADPH + Phosphate  (cytosol)
   Genes: k141_256_23 and k141_462_47
Subsystem: Membrane Metabolism

1. Mehler reaction, EC 1.6.3.2
   H+ + NADPH + 0.5 O2 -> H2O + NADP+  (cytosol)
   Genes: k141_939_89
Subsystem: Photosynthesis

1. 2-C-methyl-D-erythritol 4-phosphate cytidylyltransferase
   2-C-methyl-D-erythritol 4-phosphate + CTP + H+ -> 4-(cytidine 5'-diphospho)-2-C-methyl-D-erythritol + Diphosphate  (cytosol)
   Genes: k141_1074_17
Subsystem: Cofactor and Prosthetic Group Biosynthesis, Terpenoid backbone biosynthesis

1. Myo-inositol 1-phosphatase
   H2O + 1D-myo-Inositol 1-phosphate -> Myo-Inositol + Phosphate  (cytosol)
   Genes: k141_587_42
2. UDP-N-acetylglucosamine 1-carboxyvinyltransferase
   Phosphoenolpyruvate + UDP-N-acetyl-D-glucosamine -> Phosphate + UDP-N-acetyl-3-O-(1-carboxyvinyl)-D-glucosamine  (cytosol)
   Genes: k141_819_19
Subsystem: Cell Wall/Membrane/Envelope Metabolism

1. 5, 10 methylenetetrahydrofolate reductase NADPH, EC 1.5.1.20
   2 H+ + 5,10-Methylenetetrahydrofolate + NADPH -> 5-Methyltetrahydrofolate + NADP+  (cytosol)
   Genes: k141_953_43
Subsystem: Cofactor biosynthesis: Folate biosynthesis

1. Ammomnium proton dissociation
   H+ + Ammonia <-> Ammonium  (cytosol)
   Genes: none (spontaneous)
Subsystem: Other

1. Nucleoside-triphosphatase (ATP), EC 3.6.1.15, 3.6.1.3, 3.6.1.5, 3.6.1.8, 3.6.3.1, 3.6.3.10, 3.6.3.11, 3.6.3.12, 3.6.3.14, 3.6.3.15, 3.6.3.16, 3.6.3.17, 3.6.3.18, 3.6.3.19, 3.6.3.2, 3.6.3.20, 3.6.3.21, 3.6.3.22, 3.6.3.23, 3.6.3.24, 3.6.3.25, 3.6.3.26, 3.6.3.27, 3.6.3.28, 3.6.3.29, 3.6.3.3, 3.6.3.30, 3.6.3.31, 3.6.3.32, 3.6.3.33, 3.6.3.34, 3.6.3.35, 3.6.3.36, 3.6.3.37, 3.6.3.38, 3.6.3.39, 3.6.3.4, 3.6.3.40, 3.6.3.41, 3.6.3.42, 3.6.3.43, 3.6.3.44, 3.6.3.46, 3.6.3.47, 3.6.3.48, 3.6.3.49, 3.6.3.5, 3.6.3.50, 3.6.3.51, 3.6.3.52, 3.6.3.53, 3.6.3.54, 3.6.3.6, 3.6.3.7, 3.6.3.8, 3.6.3.9, 3.6.4.1, 3.6.4.10, 3.6.4.11, 3.6.4.12, 3.6.4.13, 3.6.4.2, 3.6.4.3, 3.6.4.4, 3.6.4.5, 3.6.4.6, 3.6.4.7, 3.6.4.8, 3.6.4.9
   ATP + H2O -> ADP + H+ + Phosphate  (cytosol)
   Genes: k141_623_54 or k141_953_2
2. ATP maintenance requirement, EC 3.6.1.15, 3.6.1.3, 3.6.1.5
   ATP + H2O -> ADP + H+ + Phosphate  (cytosol)
Subsystem: Biomass and maintenance functions

1. R05611
   All-trans-Heptaprenyl diphosphate + Isopentenyl diphosphate -> All-trans-Octaprenyl diphosphate + Diphosphate  (cytosol)
   Genes: k141_963_27
Subsystem: Ubiquinone and other terpenoid-quinone biosynthesis

1. Pyruvate dehydrogenase (lipoamide), EC 1.2.4.1
   H+ + Lipoamide + Pyruvate -> S-Acetyldihydrolipoamide + CO2  (cytosol)
   Genes: k141_819_65
2. Pyruvate dehydrogenase (dihydrolipoamide) reversible, EC 2.3.1.12, 2.3.1.168
   S-Acetyldihydrolipoamide + CoA <-> Acetyl-CoA + Dihydrolipoamide  (cytosol)
Subsystem: Gluconeogenesis

1. Phenethylamine oxidase, EC 1.4.3.21, 1.4.3.22, 1.4.3.4, 1.4.3.6
   H2O + O2 + Phenethylamine -> Hydrogen peroxide + Ammonium + Phenylacetaldehyde  (cytosol)
Subsystem: Phenylalanine metabolism

1. Polyphosphate utilization  GDP dependent
   47 GDP + Polyphosphate 50 -> 47 GTP + Inorganic triphosphate  (cytosol)
   Genes: k141_819_52
2. Polyphosphate kinase  PolyP synthesis
   47 ATP + Inorganic triphosphate <-> 47 ADP + Polyphosphate 50  (cytosol)
   Genes: k141_819_52
Subsystem: Inorganic polyphosphates metabolism

1. 4'-Phosphopantothenate:L-cysteine ligase, EC 6.3.2.5
   D-4'-Phosphopantothenate + ATP + L-Cysteine -> N-((R)-4-Phosphopantothenoyl)-L-cysteine + AMP + H+ + Diphosphate  (cytosol)
   Genes: k141_471_74
Subsystem: CoA Biosynthesis

1. Pseudouridylate synthase
   Alpha-D-Ribose 5-phosphate + Uracil -> H2O + Pseudouridine 5 phosphate  (cytosol)
   Genes: k141_503_178
Subsystem: Translation

1. Pyridoxine oxidase, EC 1.1.3.12, 1.4.3.5
   O2 + Pyridoxine -> Hydrogen peroxide + Pyridoxal  (cytosol)
   Genes: k141_786_3
Subsystem: Vitamin B6 metabolism

1. Pyridoxal oxidase, EC 1.4.3.5
   2 Hydrogen peroxide + Pyridoxamine -> 2 H2O + Ammonium + 0.5 O2 + Pyridoxal  (cytosol)
   Genes: k141_786_3
Subsystem: Pyridoxine Metabolism

1. Raffinose hydrolyzing enzyme, EC 3.2.1.26
   H2O + Raffinose -> D-Fructose + Melibiose  (cytosol)
   Genes: k141_765_16
Subsystem: Raffinose Metabolism

1. Superoxide dismutase, EC 1.15.1.1
   2 H+ + 2 Superoxide anion -> Hydrogen peroxide + O2  (cytosol)
   Genes: k141_1102_125
Subsystem: ROS Detoxification

1. Sucrose phosphate synthase, EC 2.4.1.14
   D-Fructose 6-phosphate + UDPglucose -> H+ + Sucrose 6-phosphate + UDP  (cytosol)
   Genes: k141_356_13
Subsystem: Glycogen and sucrose metabolism

1. Succinate:fumarate antiporter
   Fumarate [extracellular space] + Succinate [cytosol] <-> Fumarate [cytosol] + Succinate [extracellular space]
   Genes: k141_752_13
Subsystem: FUM transport

1. THZSN
   L-Cysteine + 1-deoxy-D-xylulose + L-Tyrosine -> 4-Hydroxy-benzyl alcohol + 4-Methyl-5-(2-hydroxyethyl)-thiazole + CO2 + H2O + 2 H+ + Ammonium + Pyruvate  (cytosol)
   Genes: k141_462_54
Subsystem: Thiamin Biosynthesis

1. Tryptophan transaminase, EC 2.6.1.27
   2-Oxoglutarate + L-Tryptophan <-> L-Glutamate + Indolepyruvate  (cytosol)
   Genes: k141_476_63 or k141_939_124
Subsystem: Tryptophan metabolism

1. UDP-N-acetyl-D-glucosamine 2-epimerase (Hydrolysis), EC 3.2.1.183, 5.1.3.14, 5.1.3.7
   H2O + UDP-N-acetyl-D-glucosamine <-> N-Acetyl-D-mannosamine + H+ + UDP  (cytosol)
   Genes: k141_1019_77 or k141_462_122 or k141_764_21
2. UDP-N-acetylglucosamine 4-epimerase, EC 5.1.3.2, 5.1.3.7
   UDP-N-acetyl-D-glucosamine <-> UDP-N-acetyl-D-galactosamine  (cytosol)
   Genes: k141_462_102 or k141_462_118 or k141_764_21
Subsystem: Aminosugar metabolism